Path2Models BMID000000140580: Nitrogen metabolism
Organism: Bacillus cereus (strain G9842)
24 reactions and 38 genes.
The model assigns no subsystems; reactions are grouped by the KEGG pathway of their KEGG reaction, so a group may be only a fragment of its pathway. Arrows are two-way because the pipeline did not curate directions.

1. L-Glutamate:ammonia ligase (ADP-forming), EC 6.3.1.2
   H(+) + L-glutamine zwitterion + ADP + phosphate <=> NH4(+) + ATP + L-glutamate  (intracellular)
   Genes: BCG9842_B1502 or BCG9842_B2097 or BCG9842_B4820 or MetaCyc_GI5L_3765_MONOMER
   KEGG R00253

2. L-Glutamate:NADP+ oxidoreductase (transaminating), EC 1.4.1.13
   H(+) + 2-oxoglutarate + L-glutamine zwitterion + NADPH <=> NADP(+) + 2 L-glutamate  (intracellular)
   Genes: BCG9842_B4791 or BCG9842_B3744 or BCG9842_B3799 or BCG9842_B3091 or BCG9842_B3575 or BCG9842_B4134 or MetaCyc_GI5L_506_MONOMER
   KEGG R00114

3. L-glutamate:NAD+ oxidoreductase (transaminating), EC 1.4.1.14
   H(+) + NADH(2-) + 2-oxoglutarate + L-glutamine zwitterion <=> NAD(+) + 2 L-glutamate  (intracellular)
   Genes: BCG9842_B4791 or BCG9842_B3744 or BCG9842_B3799 or BCG9842_B3091 or BCG9842_B3575 or BCG9842_B4134 or MetaCyc_GI5L_506_MONOMER
   KEGG R00093

4. L-glutamate:NAD+ oxidoreductase (deaminating), EC 1.4.1.2, 1.4.1.3, 1.4.1.4
   H2O + NAD(+) + L-glutamate <=> H(+) + NADH(2-) + NH4(+) + 2-oxoglutarate  (intracellular)
   Genes: BCG9842_B3799 or BCG9842_B3744 or BCG9842_B4791 or MetaCyc_GI5L_1483_MONOMER
   KEGG R00243

5. L-Glutamate:NADP+ oxidoreductase (deaminating), EC 1.4.1.13, 1.4.1.2, 1.4.1.3, 1.4.1.4
   H2O + NADP(+) + L-glutamate <=> H(+) + NH4(+) + 2-oxoglutarate + NADPH  (intracellular)
   Genes: BCG9842_B3744 or BCG9842_B3799 or BCG9842_B4791 or MetaCyc_GI5L_506_MONOMER
   KEGG R00248

6. L-glutamate:ferredoxin oxidoreductase (transaminating), EC 1.4.7.1
   2 H(+) + 2 reduced ferredoxin + 2-oxoglutarate + L-glutamine zwitterion <=> 2 oxidized ferredoxin + 2 L-glutamate  (intracellular)
   Genes: MetaCyc_GI5L_506_MONOMER or MetaCyc_GI5L_3705_MONOMER
   KEGG R00021

7. Ammonia:ferredoxin oxidoreductase, EC 1.7.7.1
   7 H(+) + nitrite + 6 reduced ferredoxin <=> NH4(+) + 6 oxidized ferredoxin + 2 H2O  (intracellular)
   Genes: BCG9842_B3865 or BCG9842_B3162 or BCG9842_B3163
   KEGG R00790

8. nitrite:ferredoxin oxidoreductase, EC 1.7.7.2
   nitrite + 2 oxidized ferredoxin + H2O <=> 2 reduced ferredoxin + nitrate  (intracellular)
   Genes: BCG9842_B3177 or BCG9842_B3178 or BCG9842_B3179 or BCG9842_B3180
   KEGG R00791

9. reduced ferredoxin:dinitrogen oxidoreductase (ATP-hydrolysing), EC 1.18.6.1
   8 H(+) + 8 reduced ferredoxin + 16 H2O + 16 ATP + dinitrogen <=> 2 NH4(+) + 8 oxidized ferredoxin + 16 ADP + 16 phosphate + H2  (intracellular)
   Genes: BCG9842_B1668 or BCG9842_B3916
   KEGG R05185

10. Formamide amidohydrolase, EC 3.5.1.49
   formamide + H2O <=> NH4(+) + formate  (intracellular)
   Genes: BCG9842_B1198 or MetaCyc_GI5L_2521_MONOMER or MetaCyc_GI5L_4062_MONOMER
   KEGG R00524

11. ammonia:NAD+ oxidoreductase, EC 1.7.1.10, 1.7.99.1
   2 H(+) + NADH(2-) + hydroxylamine <=> NH4(+) + H2O + NAD(+)  (intracellular)
   Genes: BCG9842_B1803 or MetaCyc_GI5L_3465_MONOMER
   KEGG R00143

12. NIRBD-RXN.c, EC 1.6.6.-, 1.7.1.4
   5 H(+) + 3 NADH(2-) + nitrite <=> NH4(+) + 2 H2O + 3 NAD(+)  (intracellular)
   Genes: BCG9842_B3162 or BCG9842_B3163 or BCG9842_B3865
   KEGG R00787

13. nitrite:NAD+ oxidoreductase, EC 1.17.3.2, 1.7.1.1, 1.7.1.2
   H(+) + NADH(2-) + nitrate <=> nitrite + H2O + NAD(+)  (intracellular)
   Genes: BCG9842_B3177 or BCG9842_B3178 or BCG9842_B3179 or BCG9842_B3180
   KEGG R00794

14. nitrite:acceptor oxidoreductase, EC 1.7.99.4
   nitrite + H2O + an oxidized electron acceptor <=> nitrate + AH2  (intracellular)
   Genes: BCG9842_B3177 or BCG9842_B3178 or BCG9842_B3179 or BCG9842_B3180 or MetaCyc_GI5L_2097_MONOMER or MetaCyc_GI5L_2098_MONOMER or MetaCyc_GI5L_2100_MONOMER
   KEGG R00798

15. nitrite:NADP+ oxidoreductase, EC 1.7.1.1, 1.7.1.2, 1.7.1.3
   H(+) + nitrate + NADPH <=> nitrite + H2O + NADP(+)  (intracellular)
   Genes: BCG9842_B3177 or BCG9842_B3178 or BCG9842_B3179 or BCG9842_B3180
   KEGG R00796

16. Nitrite reductase (NAD(P)H), EC 1.7.1.4
   5 H(+) + nitrite + 3 NADPH <=> NH4(+) + 2 H2O + 3 NADP(+)  (intracellular)
   Genes: BCG9842_B3162 or BCG9842_B3163 or BCG9842_B3865 or MetaCyc_GI5L_2114_MONOMER or MetaCyc_GI5L_2115_MONOMER
   KEGG R00789

17. Reduced flavodoxin:dinitrogen oxidoreductase (ATP-hydrolysing), EC 1.19.6.1
   H2O + ATP + 6 a reduced flavodoxin + dinitrogen <=> 2 NH4(+) + 6 an oxidized flavodoxin + ADP + phosphate  (intracellular)
   Genes: BCG9842_B1668 or BCG9842_B3916
   KEGG R05186

18. Carbon-dioxide:ammonia ligase (ADP-forming,carbamate-phosphorylating), EC 6.3.4.16
   3 H(+) + carbamoyl phosphate(2-) + 2 ADP + phosphate <=> CO(2) + NH4(+) + H2O + 2 ATP  (intracellular)
   Genes: BCG9842_B4895 or MetaCyc_GI5L_4008_MONOMER
   KEGG R00149

19. carbonate hydro-lyase (carbon-dioxide-forming), EC 1.6.5.4, 4.2.1.1
   H(+) + bicarbonate <=> CO(2) + H2O  (intracellular)
   Genes: BCG9842_B0321 or MetaCyc_GI5L_5233_MONOMER
   KEGG R00132, R10092

20. Cyanate C-N-lyase, EC 4.2.1.104
   H(+) + CO(2) + carbamate <=> H(+) + isocyanic acid + bicarbonate  (intracellular)
   Genes: BCG9842_B0013
   KEGG R03546

21. carbamate hydro-lyase, EC 3.5.1.110, 4.2.1.104
   2 H(+) + carbamate <=> CO(2) + NH4(+)  (intracellular)
   KEGG R07316

22. ammonia:ferricytochrome-c oxidoreductase, EC 1.7.2.2
   6 H(+) + nitrite + 6 ferrocytochrome c <=> NH4(+) + 2 H2O + 6 ferricytochrome c  (intracellular)
   Genes: BCG9842_B3162 or BCG9842_B3163 or BCG9842_B3865
   KEGG R05712

23. ethylnitronate:oxygen 2-oxidoreductase (nitrite-forming), EC 1.13.12.16
   H(+) + nitrite + H2O + flavin mononucleotide + acetaldehyde <=> FMNH2 + nitroethane + dioxygen  (intracellular)
   Genes: BCG9842_B3924
   KEGG R00025

24. ATP:carbamate phosphotransferase, EC 2.7.2.2, 6.3.4.16
   ATP + carbamate <=> carbamoyl phosphate(2-) + ADP  (intracellular)
   Genes: BCG9842_B4895
   KEGG R01395